One subsystem of KBase model GCF_000023585.1, a genome-scale metabolic model of Paenibacillus sp. JDR-2: 5 reactions and 7 genes.
The model file names no subsystems; reactions are grouped by the subsystem or pathway that their identifiers have in BiGG, VMH, KEGG or MetaCyc, so a group may be only a fragment of its pathway.

1. ammonium-hydroxide:NADP+ oxidoreductase, EC 1.6.6.-, 1.7.1.15, 1.7.1.4
   3 NADH + 5 H+ + Nitrite → 2 H2O + 3 NAD + NH3  (cytosol)
   Genes: PJDR2_RS11095 and PJDR2_RS11100 and PJDR2_RS29765 and PJDR2_RS29760

2. carbonate hydro-lyase (carbon-dioxide-forming), EC 4.2.1.1
   H+ + H2CO3 ⇌ H2O + CO2  (cytosol)
   Genes: PJDR2_RS13170
   KEGG R00132

3. nitric oxide, NAD(P)H2:oxygen oxidoreductase, EC 1.14.12.17
   NADH + 2 O2 + 2 NO ⇌ NAD + H+ + 2 Nitrate  (cytosol)
   Genes: PJDR2_RS29995 and PJDR2_RS27595
   KEGG R05724

4. nitric oxide, NADPH2:oxygen oxidoreductase, EC 1.14.12.17
   NADPH + 2 O2 + 2 NO ⇌ NADP + H+ + 2 Nitrate  (cytosol)
   Genes: PJDR2_RS29995 and PJDR2_RS27595
   KEGG R05725

5. Nitrite reductase (NAD(P)H), EC 1.7.1.4
   3 NADPH + 5 H+ + Nitrite → 2 H2O + 3 NADP + NH3  (cytosol)
   Genes: (PJDR2_RS11095 and PJDR2_RS29765) or PJDR2_RS29760

Subsystem: Nitrogen metabolism